Glyoxylate Metabolism in an organism or community that the file does not name
Subsystem of SRR9205813.asm1 (Gibbons-Lab/2021_microbiome_course_data), a genome-scale metabolic model of an organism or community that the file does not name. It holds 4 reactions and 3 genes.
The model file names no subsystems; reactions are grouped by the subsystem or pathway that their identifiers have in BiGG, VMH, KEGG or MetaCyc, so a group may be only a fragment of its pathway.

1. Dehydroglycine Hydratase
   Dehydroglycine + H2O + H+ → Glyoxylate + Ammonium  (cytosol)
   Genes: none (spontaneous)

2. Glyoxalate carboligase, EC 4.1.1.47
   2 Glyoxylate + H+ → 2-Hydroxy-3-oxopropanoate + CO2  (cytosol)
   Genes: k141_43_43

3. Glycolate dehydrogenase (NAD), EC 1.1.1.26, 1.1.1.29, 1.1.1.79
   Glyoxylate + H+ + Nicotinamide adenine dinucleotide - reduced → Glycolate + Nicotinamide adenine dinucleotide  (cytosol)
   Genes: k141_0_63 or k141_73_171

4. Glycolate dehydrogenase (NADP), EC 1.1.1.79
   Glyoxylate + H+ + Nicotinamide adenine dinucleotide phosphate - reduced → Glycolate + Nicotinamide adenine dinucleotide phosphate  (cytosol)
   Genes: k141_0_63 or k141_73_171